Metabolic pathways - Echinicola strongylocentroti (part 5 of 7)
KEGG pathway est01100
Organism: Echinicola strongylocentroti (Prokaryotes > Bacteria > Bacteroidota > Echinicola)
Genes are placed on KEGG's reference pathway by orthology. The organism may not use every step.

Further reactions
* 3-Amino-2-oxopropyl phosphate <=> Pyridoxine phosphate. 3-Amino-2-oxopropyl phosphate + 1-Deoxy-D-xylulose 5-phosphate <=> Pyridoxine phosphate + Orthophosphate + 2 H2O (R05838, EC 2.6.99.2). Catalysed by pyridoxine 5-phosphate synthase: DN752_09640.
* Pyridoxine phosphate <=> Pyridoxal phosphate. Pyridoxine phosphate + Oxygen <=> Hydrogen peroxide + Pyridoxal phosphate (R00278, EC 1.4.3.5). Catalysed by pyridoxamine 5'-phosphate oxidase: pdxH (DN752_00355).
* D-Galactonate <=> 2-Dehydro-3-deoxy-D-galactonate. D-Galactonate <=> 2-Dehydro-3-deoxy-D-galactonate + H2O (R03033, EC 4.2.1.6). Catalysed by galactonate dehydratase: DN752_02185, DN752_05495.
* IMP <=> Inosine. IMP + H2O <=> Inosine + Orthophosphate (R01126, EC 3.1.3.5). Catalysed by 5'/3'-nucleotidase: surE, DN752_23930.
* AMP <=> Adenosine. AMP + H2O <=> Adenosine + Orthophosphate (R00183, EC 3.1.3.5). Catalysed by 5'/3'-nucleotidase: surE, DN752_23930.
* Inosine <=> Hypoxanthine. Inosine + Orthophosphate <=> Hypoxanthine + alpha-D-Ribose 1-phosphate (R01863, EC 2.4.2.1). Catalysed by purine-nucleoside phosphorylase: DN752_08040.
* Thiamin monophosphate <=> Thiamine. Thiamin monophosphate + H2O <=> Thiamine + Orthophosphate (R02135, EC 3.1.3.1, 3.1.3.100). Catalysed by alkaline phosphatase: DN752_19230; ribosome biogenesis GTPase / thiamine phosphate phosphatase: rsgA (DN752_15165).
* L-Tryptophan <=> Tryptamine. L-Tryptophan <=> Tryptamine + CO2 (R00685, EC 4.1.1.105, 4.1.1.28). Catalysed by aromatic-L-amino-acid/L-tryptophan decarboxylase: DN752_11695.
* 2-trans,6-trans-Farnesal <=> Farnesoic acid. 2-trans,6-trans-Farnesal + NAD+ + H2O <=> Farnesoic acid + NADH + H+ (R08146, EC 1.2.1.3). Catalysed by aldehyde dehydrogenase (NAD+): DN752_13460.
* L-Histidine <=> Urocanate. L-Histidine <=> Urocanate + Ammonia (R01168, EC 4.3.1.3). Catalysed by histidine ammonia-lyase: hutH (DN752_07570).
* ADP-glucose <=> Amylose. ADP-glucose + Amylose <=> ADP + Amylose (R02421, EC 2.4.1.21). Catalysed by starch synthase: DN752_13585.
* L-Threonine <=> 2-Oxobutanoate. L-Threonine <=> 2-Oxobutanoate + Ammonia (R00996, EC 4.3.1.19). Catalysed by threonine dehydratase: DN752_01570, DN752_11955.
* L-Cystathionine <=> L-Cysteine. L-Cystathionine + H2O <=> L-Cysteine + Ammonia + 2-Oxobutanoate (R01001, EC 4.4.1.1). Catalysed by cystathionine gamma-lyase: DN752_16050.
* 7,8-Dihydroneopterin 3'-triphosphate <=> 6-Pyruvoyltetrahydropterin. 7,8-Dihydroneopterin 3'-triphosphate <=> 6-Pyruvoyltetrahydropterin + Triphosphate (R04286, EC 4.2.3.12). Catalysed by 6-pyruvoyltetrahydropterin/6-carboxytetrahydropterin synthase: DN752_06320.
* L-Serine <=> O-Acetyl-L-serine. L-Serine + Acetyl-CoA <=> O-Acetyl-L-serine + CoA (R00586, EC 2.3.1.30). Catalysed by serine O-acetyltransferase: DN752_07650, DN752_21525.
* L-Tyrosine <=> Tyramine. L-Tyrosine <=> Tyramine + CO2 (R00736, EC 4.1.1.25, 4.1.1.28). Catalysed by aromatic-L-amino-acid/L-tryptophan decarboxylase: DN752_11695; tyrosine decarboxylase / aspartate 1-decarboxylase: DN752_12380.
* Ammonia <=> L-Glutamine. ATP + L-Glutamate + Ammonia <=> ADP + Orthophosphate + L-Glutamine (R00253, EC 6.3.1.2). Catalysed by glutamine synthetase: DN752_17420.
* N-Acetylornithine <=> L-Ornithine. N-Acetylornithine + H2O <=> Acetate + L-Ornithine (R00669, EC 3.5.1.16). Catalysed by acetylornithine deacetylase: DN752_02605.
* L-Arginine <=> L-Ornithine + Urea. L-Arginine + H2O <=> L-Ornithine + Urea (R00551, EC 3.5.3.1). Catalysed by arginase: DN752_18330.
* 4-Fumarylacetoacetate <=> Acetoacetate + Fumarate. Acetoacetate + Fumarate <=> 4-Fumarylacetoacetate + H2O (R01364, EC 3.7.1.2). Catalysed by fumarylacetoacetase: fahA (DN752_18420).
* L-Ribulose 5-phosphate <=> D-Xylulose 5-phosphate (R05850, EC 5.1.3.4). Catalysed by L-ribulose-5-phosphate 4-epimerase: araD (DN752_08890).
* (GalNAc)2 (GlcA)1 (LIdoA)1 (S)3 <=> (GalNAc)2 (GlcA)1 (LIdoA)1 (S)2. G13041 + H2O <=> G13042 + Sulfate (R07821, EC 3.1.6.13). Catalysed by iduronate 2-sulfatase: DN752_02210, DN752_10940, DN752_23000, DN752_23410.
* L-Serine <=> Pyruvate. L-Serine <=> Pyruvate + Ammonia (R00220, EC 4.3.1.17, 4.3.1.19). Catalysed by L-serine dehydratase: sdaAA (DN752_09355), sdaAB (DN752_20505); threonine dehydratase: DN752_01570, DN752_11955.
* 3-Aminopropanal <=> beta-Alanine. 3-Aminopropanal + NAD+ + H2O <=> beta-Alanine + NADH + H+ (R00904, EC 1.2.1.3). Catalysed by aldehyde dehydrogenase (NAD+): DN752_13460.
* 8-Amino-7-(carboxyamino)nonanoate <=> Dethiobiotin. 8-Amino-7-(carboxyamino)nonanoate + ATP <=> Dethiobiotin + ADP + Orthophosphate (R12934, EC 6.3.3.3). Catalysed by dethiobiotin synthetase: bioD.
* L-Histidine <=> Hercynine. L-Histidine + 3 S-Adenosyl-L-methionine + H+ <=> Hercynine + 3 S-Adenosyl-L-homocysteine (R01169, EC 2.1.1.44). Catalysed by L-histidine Nalpha-methyltransferase: egtD (DN752_21610).
* UDP-N-acetyl-2-amino-2-deoxy-D-glucuronate <=> UDP-2-acetamido-2-deoxy-alpha-D-ribo-hex-3-uluronate. UDP-N-acetyl-2-amino-2-deoxy-D-glucuronate + NAD+ <=> UDP-2-acetamido-2-deoxy-alpha-D-ribo-hex-3-uluronate + NADH + H+ (R10140, EC 1.1.1.335). Catalysed by UDP-N-acetyl-2-amino-2-deoxyglucuronate dehydrogenase: DN752_22330.
* Decaprenol phosphate + UDP-N-acetyl-D-glucosamine <=> GlcNAc-pyrophosphoryldecaprenol. UDP-N-acetyl-D-glucosamine + Decaprenol phosphate <=> UMP + GlcNAc-pyrophosphoryldecaprenol (R12075, EC 2.7.8.35). Catalysed by UDP-GlcNAc:undecaprenyl-phosphate/decaprenyl-phosphate GlcNAc-1-phosphate transferase: DN752_06870, DN752_17645, DN752_21945.
* 1D-myo-Inositol 3-phosphate <=> myo-Inositol. 1D-myo-Inositol 3-phosphate + H2O <=> myo-Inositol + Orthophosphate (R01187, EC 3.1.3.25). Catalysed by myo-inositol-1(or 4)-monophosphatase: DN752_10450.
* N4-Acetylaminobutanal <=> 4-Acetamidobutanoate. N4-Acetylaminobutanal + NAD+ + H2O <=> 4-Acetamidobutanoate + NADH + H+ (R05050, EC 1.2.1.3). Catalysed by aldehyde dehydrogenase (NAD+): DN752_13460.
* 5-Hydroxy-L-tryptophan <=> Serotonin. 5-Hydroxy-L-tryptophan <=> Serotonin + CO2 (R02701, EC 4.1.1.28). Catalysed by aromatic-L-amino-acid/L-tryptophan decarboxylase: DN752_11695.
* 3,4-Dihydroxy-L-phenylalanine <=> Dopamine. 3,4-Dihydroxy-L-phenylalanine <=> Dopamine + CO2 (R02080, EC 4.1.1.28). Catalysed by aromatic-L-amino-acid/L-tryptophan decarboxylase: DN752_11695.
* sn-Glycerol 3-phosphate <=> 1-Acyl-sn-glycerol 3-phosphate. sn-Glycerol 3-phosphate + Acyl-CoA <=> 1-Acyl-sn-glycerol 3-phosphate + CoA (R00851, EC 2.3.1.15). Catalysed by glycerol-3-phosphate O-acyltransferase: DN752_08125.
* 1-Acyl-sn-glycerol 3-phosphate <=> Phosphatidate. Phosphatidate + CoA <=> 1-Acyl-sn-glycerol 3-phosphate + Acyl-CoA (R02241, EC 2.3.1.51). Catalysed by 1-acyl-sn-glycerol-3-phosphate acyltransferase: DN752_16680.
* alpha-Carotene <=> Zeinoxanthin. alpha-Carotene + 2 Reduced ferredoxin + H+ + Oxygen <=> Zeinoxanthin + 2 Oxidized ferredoxin + H2O (R07530, EC 1.14.15.24). Catalysed by beta-carotene 3-hydroxylase: DN752_12530.
* 1,6-Anhydro-N-acetyl-beta-muramate <=> N-Acetylmuramic acid 6-phosphate. ATP + 1,6-Anhydro-N-acetyl-beta-muramate + H2O <=> ADP + N-Acetylmuramic acid 6-phosphate (R12755, EC 2.7.1.170). Catalysed by anhydro-N-acetylmuramic acid kinase: DN752_10505.
* alpha-D-Glucose 6-phosphate <=> D-Glucose 1-phosphate. D-Glucose 1-phosphate <=> alpha-D-Glucose 6-phosphate (R00959, EC 5.4.2.2). Catalysed by phosphoglucomutase: DN752_21620.
* Pectin <=> Pectate. Pectin + n H2O <=> n Methanol + Pectate (R02362, EC 3.1.1.11). Catalysed by pectinesterase: DN752_22235, DN752_22255.
* L-Ornithine <=> D-Ornithine (R00672, EC 5.1.1.12). Catalysed by ornithine racemase: DN752_20340.
* L-Arogenate <=> L-Phenylalanine. L-Arogenate <=> L-Phenylalanine + H2O + CO2 (R00691, EC 4.2.1.51). Catalysed by prephenate dehydratase: DN752_07165.
* L-Glutamate 5-semialdehyde <=> L-Glutamate. L-Glutamate 5-semialdehyde + NADP+ + H2O <=> L-Glutamate + NADPH + H+ (R13148, EC 1.2.1.88). Catalysed by 1-pyrroline-5-carboxylate dehydrogenase: pruA (DN752_12390).
* UDP-glucuronate <=> UDP-D-xylose. UDP-glucuronate <=> UDP-D-xylose + CO2 (R01384, EC 4.1.1.35). Catalysed by UDP-glucuronate decarboxylase: DN752_02325.
* myo-Inositol <=> D-Glucuronate. myo-Inositol + Oxygen <=> D-Glucuronate + H2O (R01184, EC 1.13.99.1). Catalysed by inositol oxygenase: DN752_23935.
* Nitrite <=> Ammonia. Ammonia + 2 H2O + 6 Ferricytochrome c <=> Nitrite + 6 Ferrocytochrome c + 6 H+ (R05712, EC 1.7.2.2). Catalysed by nitrite reductase (cytochrome c-552): DN752_11455; cytochrome c nitrite reductase small subunit: nrfH (DN752_11450).
* D-Glucose 1-phosphate <=> D-Glucose 6-phosphate (R08639, EC 5.4.2.2). Catalysed by phosphoglucomutase: DN752_21620.
* UDP-N-acetyl-alpha-D-glucosamine <=> UDP-N-acetyl-D-mannosamine (R00420, EC 5.1.3.14). Catalysed by UDP-N-acetylglucosamine 2-epimerase (non-hydrolysing): DN752_10535, DN752_19935.
* Hexadecanoic acid <=> Palmitoyl-CoA. ATP + Hexadecanoic acid + CoA <=> AMP + Palmitoyl-CoA + Diphosphate (R01280, EC 6.2.1.3). Catalysed by long-chain-fatty-acid---CoA ligase: DN752_18845.
* D-Ribose 5-phosphate <=> 5-Phospho-alpha-D-ribose 1-diphosphate. ATP + D-Ribose 5-phosphate <=> AMP + 5-Phospho-alpha-D-ribose 1-diphosphate (R01049, EC 2.7.6.1). Catalysed by ribose-phosphate pyrophosphokinase: DN752_06135.
* 2-Oxoadipate <=> Glutaryl-CoA. 2-Oxoadipate + CoA + NAD+ <=> Glutaryl-CoA + CO2 + NADH + H+ (R01933, EC 1.2.1.-). Catalysed by dihydrolipoyl dehydrogenase: lpdA; 2-oxoglutarate dehydrogenase E2 component (dihydrolipoamide succinyltransferase): DN752_10210, DN752_18215.
* Malonyl-[acyl-carrier protein] + Hexadecanoyl-[acp] <=> 3-Oxostearoyl-[acp]. Hexadecanoyl-[acp] + Malonyl-[acyl-carrier protein] <=> 3-Oxostearoyl-[acp] + Acyl-carrier protein + CO2 (R07762, EC 2.3.1.179). Catalysed by 3-oxoacyl-[acyl-carrier-protein] synthase II: fabF.
* 3-Oxostearoyl-[acp] <=> (3R)-3-Hydroxyoctadecanoyl-[acyl-carrier protein]. 3-Oxostearoyl-[acp] + NADPH + H+ <=> (3R)-3-Hydroxyoctadecanoyl-[acyl-carrier protein] + NADP+ (R07763, EC 1.1.1.100). Catalysed by 3-oxoacyl-[acyl-carrier protein] reductase: DN752_00815, DN752_05675, fabG.
* (2E)-Octadecenoyl-[acp] <=> Octadecanoyl-[acyl-carrier protein]. (2E)-Octadecenoyl-[acp] + NADH + H+ <=> Octadecanoyl-[acyl-carrier protein] + NAD+ (R07765, EC 1.3.1.9). Catalysed by enoyl-[acyl-carrier protein] reductase I: DN752_15975.
* Retinol <=> Retinal. Retinol + NAD+ <=> Retinal + NADH + H+ (R02124, EC 1.1.1.1). Catalysed by S-(hydroxymethyl)glutathione dehydrogenase / alcohol dehydrogenase: DN752_05285.
* Links beta-Carotene and Zeaxanthin. beta-Carotene + 4 Reduced ferredoxin + 2 H+ + 2 Oxygen <=> Zeaxanthin + 4 Oxidized ferredoxin + 2 H2O (R09747, EC 1.14.15.24). Catalysed by beta-carotene 3-hydroxylase: DN752_12530.
* Zeaxanthin <=> Adonixanthin. Zeaxanthin + 2 Reduced acceptor + 2 Oxygen <=> Adonixanthin + 2 Acceptor + 3 H2O (R07571, EC 1.14.99.64). Catalysed by beta-carotene/zeaxanthin 4-ketolase: DN752_10555.
* Adonixanthin <=> Astaxanthin. Adonixanthin + 2 Reduced acceptor + 2 Oxygen <=> Astaxanthin + 2 Acceptor + 3 H2O (R07573, EC 1.14.99.64). Catalysed by beta-carotene/zeaxanthin 4-ketolase: DN752_10555.
* Retinol <=> Retinal. Retinol + NADP+ <=> Retinal + NADPH + H+ (R08379, EC 1.1.1.300, 1.1.1.-). Catalysed by dehydrogenase/reductase SDR family member 4: DN752_01525.
* CoA <=> Acyl-carrier protein. CoA + Apo-[acyl-carrier protein] <=> Adenosine 3',5'-bisphosphate + Acyl-carrier protein (R01625, EC 2.7.8.-). Catalysed by 4'-phosphopantetheinyl transferase: DN752_17125.
* Acyl-carrier protein <=> Pantetheine 4'-phosphate. Acyl-carrier protein + H2O <=> Pantetheine 4'-phosphate + Apo-[acyl-carrier protein] (R01623, EC 3.1.4.14). Catalysed by acyl carrier protein phosphodiesterase: DN752_06385.
* Hexadecanoyl-[acp] <=> Hexadecenoyl-[acyl-carrier protein]. Hexadecanoyl-[acp] + 2 Reduced ferredoxin + Oxygen + 2 H+ <=> Hexadecenoyl-[acyl-carrier protein] + 2 Oxidized ferredoxin + 2 H2O (R08161, EC 1.14.19.2). Catalysed by acyl-[acyl-carrier protein] desaturase: DN752_10280.
* Acetoacetyl-CoA <=> Acetoacetate. Succinyl-CoA + Acetoacetate <=> Succinate + Acetoacetyl-CoA (R00410, EC 2.8.3.5). Catalysed by 3-oxoacid CoA-transferase subunit A: DN752_01780; 3-oxoacid CoA-transferase subunit B: DN752_01785.
* Acetoacetyl-CoA <=> (S)-3-Hydroxybutanoyl-CoA. (S)-3-Hydroxybutanoyl-CoA + NADP+ <=> Acetoacetyl-CoA + NADPH + H+ (R01976, EC 1.1.1.157). Catalysed by 3-hydroxybutyryl-CoA dehydrogenase: DN752_09105, DN752_23115.
* Propanoyl-CoA <=> 2-Methylacetoacetyl-CoA. Propanoyl-CoA + Acetyl-CoA <=> CoA + 2-Methylacetoacetyl-CoA (R00927, EC 2.3.1.16). Catalysed by acetyl-CoA acyltransferase: DN752_11835.
* 2,5-Dichloro-4-oxohex-2-enedioate <=> 2,5-Dichloro-carboxymethylenebut-2-en-4-olide. 2,5-Dichloro-carboxymethylenebut-2-en-4-olide + H2O <=> 2,5-Dichloro-4-oxohex-2-enedioate (R06835, EC 3.1.1.45). Catalysed by carboxymethylenebutenolidase: DN752_14145.
* L-Glutamate <=> L-Glutamine. L-Glutamine + H2O <=> L-Glutamate + Ammonia (R00256, EC 6.3.5.5). Catalysed by carbamoyl-phosphate synthase large subunit: DN752_10180; carbamoyl-phosphate synthase small subunit: DN752_07670.
* 2-Oxoglutaramate <=> 2-Oxoglutarate. 2-Oxoglutaramate + H2O <=> 2-Oxoglutarate + Ammonia (R00269, EC 3.5.1.3). Catalysed by omega-amidase: DN752_15415.
* L-Glutamate <=> D-Glutamate (R00260, EC 5.1.1.3). Catalysed by glutamate racemase: murI (DN752_06405), DN752_20150.
* 2-Oxoglutarate <=> L-Glutamate. 2 L-Glutamate + NADP+ <=> L-Glutamine + 2-Oxoglutarate + NADPH + H+ (R00114, EC 1.4.1.13). Catalysed by glutamate synthase (NADPH) large chain: DN752_12580; glutamate synthase (NADPH) small chain: gltD.
* L-Glutamate <=> (S)-1-Pyrroline-5-carboxylate. (S)-1-Pyrroline-5-carboxylate + NAD+ + 2 H2O <=> L-Glutamate + NADH + H+ (R00707, EC 1.2.1.88). Catalysed by 1-pyrroline-5-carboxylate dehydrogenase: pruA.
* 2-Oxoglutarate <=> L-Glutamate. L-Glutamate + NAD+ + H2O <=> 2-Oxoglutarate + Ammonia + NADH + H+ (R00243, EC 1.4.1.3). Catalysed by glutamate dehydrogenase (NAD(P)+): DN752_13630.
* Glycine + 2-Oxoglutarate <=> Glyoxylate + L-Glutamate. Glycine + H2O + Oxygen <=> Glyoxylate + Ammonia + Hydrogen peroxide (R00366, EC 1.4.3.3). Catalysed by D-amino-acid oxidase: DN752_15970.
* Glyoxylate <=> Glycolate. Glycolate + NADP+ <=> Glyoxylate + NADPH + H+ (R00465, EC 1.1.1.79). Catalysed by glyoxylate/hydroxypyruvate reductase: DN752_00950.
* (4R)-4-Hydroxy-2-oxoglutarate <=> L-erythro-4-Hydroxyglutamate. L-erythro-4-Hydroxyglutamate + 2-Oxoglutarate <=> (4R)-4-Hydroxy-2-oxoglutarate + L-Glutamate (R05052, EC 2.6.1.1). Catalysed by aspartate aminotransferase: DN752_09715.
* L-erythro-4-Hydroxyglutamate <=> L-1-Pyrroline-3-hydroxy-5-carboxylate. L-1-Pyrroline-3-hydroxy-5-carboxylate + NAD+ + 2 H2O <=> L-erythro-4-Hydroxyglutamate + NADH + H+ (R04444, EC 1.2.1.88). Catalysed by 1-pyrroline-5-carboxylate dehydrogenase: pruA.
* L-erythro-4-Hydroxyglutamate <=> L-1-Pyrroline-3-hydroxy-5-carboxylate. L-1-Pyrroline-3-hydroxy-5-carboxylate + NADP+ + 2 H2O <=> L-erythro-4-Hydroxyglutamate + NADPH + H+ (R04445, EC 1.2.1.88). Catalysed by 1-pyrroline-5-carboxylate dehydrogenase: pruA.
* L-erythro-4-Hydroxyglutamate <=> L-4-Hydroxyglutamate semialdehyde. L-erythro-4-Hydroxyglutamate + NADH + H+ <=> L-4-Hydroxyglutamate semialdehyde + NAD+ + H2O (R05051, EC 1.2.1.88). Catalysed by 1-pyrroline-5-carboxylate dehydrogenase: pruA.
* Glycolaldehyde <=> Glycolate. Glycolaldehyde + NAD+ + H2O <=> Glycolate + NADH + H+ (R01333, EC 1.2.1.21). Catalysed by lactaldehyde dehydrogenase / glycolaldehyde dehydrogenase: DN752_04945.
* Hydroxypyruvate <=> 2-Hydroxy-3-oxopropanoate (R01394, EC 5.3.1.22). Catalysed by hydroxypyruvate isomerase: DN752_15215, DN752_22380.
* Glycine <=> L-2-Amino-3-oxobutanoic acid. Acetyl-CoA + Glycine <=> CoA + L-2-Amino-3-oxobutanoic acid (R00371, EC 2.3.1.29). Catalysed by glycine C-acetyltransferase: DN752_03365, kbl (DN752_07265).
* Acetate <=> Acetyl adenylate. ATP + Acetate <=> Diphosphate + Acetyl adenylate (R00316, EC 6.2.1.1). Catalysed by acetyl-CoA synthetase: acs.
* Acetyl adenylate <=> Acetyl-CoA. Acetyl adenylate + CoA <=> AMP + Acetyl-CoA (R00236, EC 6.2.1.1). Catalysed by acetyl-CoA synthetase: acs.
* Acetaldehyde <=> Acetate. Acetaldehyde + NAD+ + H2O <=> Acetate + NADH + H+ (R00710, EC 1.2.1.3). Catalysed by aldehyde dehydrogenase (NAD+): DN752_13460.
* Acetaldehyde <=> Acetate. Acetaldehyde + NADP+ + H2O <=> Acetate + NADPH + H+ (R00711, EC 1.2.1.-). Catalysed by aldehyde dehydrogenase: DN752_08745.
* alpha-D-Ribose 1,2-cyclic phosphate 5-phosphate <=> D-Ribose 1,5-bisphosphate. alpha-D-Ribose 1,2-cyclic phosphate 5-phosphate + H2O <=> D-Ribose 1,5-bisphosphate (R10205, EC 3.1.4.55). Catalysed by phosphoribosyl 1,2-cyclic phosphate phosphodiesterase: DN752_17215.
* Methylglyoxal <=> Pyruvate. Methylglyoxal + NAD+ + H2O <=> Pyruvate + NADH + H+ (R00203, EC 1.2.1.22). Catalysed by lactaldehyde dehydrogenase / glycolaldehyde dehydrogenase: DN752_04945.
* Acetyl phosphate <=> Acetate. Acetyl phosphate + H2O <=> Acetate + Orthophosphate (R00317, EC 3.6.1.7). Catalysed by acylphosphatase: DN752_13955.
* Pyruvate <=> Acetyl-CoA. Pyruvate + CoA + NAD+ <=> Acetyl-CoA + CO2 + NADH + H+ (R00209, EC 1.2.1.104). Catalysed by pyruvate dehydrogenase E1 component subunit alpha: pdhA (DN752_12710); pyruvate dehydrogenase E1 component subunit beta: DN752_02440; dihydrolipoyl dehydrogenase: lpdA; pyruvate dehydrogenase E2 component (dihydrolipoyllysine-residue acetyltransferase): DN752_02915.
* Pyruvate <=> (R)-Lactate. (R)-Lactate + NAD+ <=> Pyruvate + NADH + H+ (R00704, EC 1.1.1.28). Catalysed by D-lactate dehydrogenase: DN752_03215.
* Pyruvate <=> L-Cysteine. L-Cysteine + H2O <=> Hydrogen sulfide + Pyruvate + Ammonia (R00782, EC 4.4.1.1). Catalysed by cystathionine gamma-lyase: DN752_16050.
* L-Cystine <=> Thiocysteine. L-Cystine + H2O <=> Pyruvate + Ammonia + Thiocysteine (R02408, EC 4.4.1.1). Catalysed by cystathionine gamma-lyase: DN752_16050.
* L-Cysteate <=> 3-Sulfopyruvate. L-Cysteate + 2-Oxoglutarate <=> 3-Sulfopyruvate + L-Glutamate (R02433, EC 2.6.1.1). Catalysed by aspartate aminotransferase: DN752_09715.
* D-Alanine <=> D-Alanyl-D-alanine. ATP + 2 D-Alanine <=> ADP + Orthophosphate + D-Alanyl-D-alanine (R01150, EC 6.3.2.4). Catalysed by D-alanine-D-alanine ligase: DN752_09800.
* Pyruvate <=> Mercaptopyruvate. Mercaptopyruvate + Thioredoxin <=> Hydrogen sulfide + Pyruvate + Thioredoxin disulfide (R03105, EC 2.8.1.2). Catalysed by thiosulfate/3-mercaptopyruvate sulfurtransferase: DN752_00285.
* 3-Sulfinylpyruvate <=> 3-Sulfino-L-alanine. 3-Sulfino-L-alanine + 2-Oxoglutarate <=> 3-Sulfinylpyruvate + L-Glutamate (R02619, EC 2.6.1.1). Catalysed by aspartate aminotransferase: DN752_09715.
* L-Cysteine + [Enzyme]-cysteine <=> [Enzyme]-S-sulfanylcysteine. [Enzyme]-cysteine + L-Cysteine <=> [Enzyme]-S-sulfanylcysteine + L-Alanine (R07460, EC 2.8.1.7). Catalysed by cysteine desulfurase: DN752_05840, DN752_12950.
* Mercaptopyruvate <=> L-Cysteine. L-Cysteine + 2-Oxoglutarate <=> Mercaptopyruvate + Glutamate (R00896, EC 2.6.1.1). Catalysed by aspartate aminotransferase: DN752_09715.
* Methylglyoxal <=> Hydroxyacetone. Methylglyoxal + NADPH + H+ <=> Hydroxyacetone + NADP+ (R02528, EC 1.1.1.-). Catalysed by NADP-dependent alcohol dehydrogenase: DN752_12240.
* Phosphoenolpyruvate <=> Pyruvate. Nucleoside triphosphate + Pyruvate <=> NDP + Phosphoenolpyruvate (R02320, EC 2.7.1.40). Catalysed by pyruvate kinase: pyk.
* 2-Oxoglutarate <=> Succinyl-CoA. 2-Oxoglutarate + CoA + NAD+ <=> Succinyl-CoA + CO2 + NADH + H+ (R08549, EC 1.2.1.105). Catalysed by 2-oxoglutarate dehydrogenase E1 component: DN752_10215; dihydrolipoyl dehydrogenase: lpdA; 2-oxoglutarate dehydrogenase E2 component (dihydrolipoamide succinyltransferase): DN752_10210, DN752_18215.
* 2-Hydroxy-6-oxoocta-2,4,7-trienoate <=> 3-Vinylcatechol. 3-Vinylcatechol + Oxygen <=> 2-Hydroxy-6-oxoocta-2,4,7-trienoate (R05404, EC 1.13.11.2). Catalysed by catechol 2,3-dioxygenase: DN752_23175.
* (S)-Methylmalonate semialdehyde <=> Methylmalonate. (S)-Methylmalonate semialdehyde + NAD+ + H2O <=> Methylmalonate + NADH + H+ (R03869, EC 1.2.1.3). Catalysed by aldehyde dehydrogenase (NAD+): DN752_13460.
* D-Phenylalanine <=> Phenylpyruvate. D-Phenylalanine + H2O + Quinone <=> Phenylpyruvate + Ammonia + Hydroquinone (R01374, EC 1.4.5.1). Catalysed by D-amino-acid dehydrogenase: DN752_03305.
* L-Phenylalanine <=> 2-Phenylacetamide. L-Phenylalanine + Oxygen <=> 2-Phenylacetamide + CO2 (R00698, EC 1.11.1.21). Catalysed by catalase-peroxidase: katG (DN752_00780), katG (DN752_12255).
* L-Phenylalanine <=> Phenethylamine. L-Phenylalanine <=> Phenethylamine + CO2 (R00699, EC 4.1.1.28). Catalysed by aromatic-L-amino-acid/L-tryptophan decarboxylase: DN752_11695.
* L-Phenylalanine <=> L-Tyrosine. Tetrahydrobiopterin + L-Phenylalanine + Oxygen <=> Dihydrobiopterin + L-Tyrosine + H2O (R01795, EC 1.14.16.1). Catalysed by phenylalanine-4-hydroxylase: DN752_18585.
* Mandelonitrile <=> Prunasin. Prunasin + H2O <=> Mandelonitrile + D-Glucose (R02558, EC 3.2.1.21). Catalysed by beta-glucosidase: DN752_18040, DN752_18470, DN752_23390, DN752_23415.
* Prunasin <=> Amygdalin. Prunasin + D-Glucose <=> Amygdalin + H2O (R02985, EC 3.2.1.21). Catalysed by beta-glucosidase: DN752_18040, DN752_18470, DN752_23390, DN752_23415.
* Isoquercitrin <=> Rutin. Rutin + H2O <=> Isoquercitrin + beta-L-Rhamnose (R13063, EC 3.2.1.40). Catalysed by alpha-L-rhamnosidase: DN752_03495, DN752_10740, DN752_10790, DN752_23345, DN752_23350.
* Quercetin <=> Isoquercitrin. Isoquercitrin + H2O <=> Quercetin + beta-D-Glucose (R13065, EC 3.2.1.21). Catalysed by beta-glucosidase: DN752_18040, DN752_18470, DN752_23390, DN752_23415.
* 4-Coumaryl alcohol <=> p-Hydroxyphenyl lignin (R04007, EC 1.11.1.21). Catalysed by catalase-peroxidase: katG.
* Coniferyl alcohol <=> Guaiacyl lignin (R02596, EC 1.11.1.21). Catalysed by catalase-peroxidase: katG.
* Sinapyl alcohol <=> Syringyl lignin (R03919, EC 1.11.1.21). Catalysed by catalase-peroxidase: katG.
* Itaconate <=> Itaconyl-CoA. ATP + Itaconate + CoA <=> ADP + Orthophosphate + Itaconyl-CoA (R02404, EC 6.2.1.5). Catalysed by succinyl-CoA synthetase alpha subunit: DN752_06645; succinyl-CoA synthetase beta subunit: DN752_21190.
* Glycerone phosphate <=> Methylglyoxal. Glycerone phosphate <=> Methylglyoxal + Orthophosphate (R01016, EC 4.2.3.3). Catalysed by methylglyoxal synthase: DN752_17520.
* D-Ribulose 5-phosphate <=> D-Ribulose. ATP + D-Ribulose <=> ADP + D-Ribulose 5-phosphate (R01526, EC 2.7.1.16). Catalysed by L-ribulokinase: DN752_01090, DN752_08935.
* GTP <=> Guanosine 3'-diphosphate 5'-triphosphate. ATP + GTP <=> AMP + Guanosine 3'-diphosphate 5'-triphosphate (R00429, EC 2.7.6.5). Catalysed by GTP diphosphokinase / guanosine-3',5'-bis(diphosphate) 3'-diphosphatase: DN752_06290.
* Guanosine 3'-diphosphate 5'-triphosphate <=> Guanosine 3',5'-bis(diphosphate). Guanosine 3'-diphosphate 5'-triphosphate + H2O <=> Guanosine 3',5'-bis(diphosphate) + Orthophosphate (R03409, EC 3.6.1.11, 3.6.1.40). Catalysed by exopolyphosphatase / guanosine-5'-triphosphate,3'-diphosphate pyrophosphatase: DN752_07345, DN752_08705, DN752_21685.
* Guanosine 3',5'-bis(diphosphate) <=> GDP. Guanosine 3',5'-bis(diphosphate) + H2O <=> GDP + Diphosphate (R00336, EC 3.1.7.2). Catalysed by GTP diphosphokinase / guanosine-3',5'-bis(diphosphate) 3'-diphosphatase: DN752_06290.
* GDP <=> GTP. GTP + Pyruvate <=> GDP + Phosphoenolpyruvate (R00430, EC 2.7.1.40). Catalysed by pyruvate kinase: pyk.
* Guanine <=> GMP. GMP + Diphosphate <=> Guanine + 5-Phospho-alpha-D-ribose 1-diphosphate (R01229, EC 2.4.2.8). Catalysed by hypoxanthine phosphoribosyltransferase: hpt (DN752_09325).
* Xanthine <=> Xanthosine 5'-phosphate. Xanthosine 5'-phosphate + Diphosphate <=> Xanthine + 5-Phospho-alpha-D-ribose 1-diphosphate (R02142, EC 2.4.2.8). Catalysed by hypoxanthine phosphoribosyltransferase: hpt.
* Xanthosine 5'-phosphate <=> Xanthosine. Xanthosine 5'-phosphate + H2O <=> Xanthosine + Orthophosphate (R02719, EC 3.1.3.5). Catalysed by 5'/3'-nucleotidase: surE, DN752_23930.
* Xanthosine <=> Xanthine. Xanthosine + Orthophosphate <=> Xanthine + alpha-D-Ribose 1-phosphate (R02297, EC 2.4.2.1). Catalysed by purine-nucleoside phosphorylase: DN752_08040.
* dGTP <=> dGMP. dGTP + H2O <=> dGMP + Diphosphate (R01855, EC 3.6.1.-). Catalysed by XTP/dITP diphosphohydrolase: DN752_11995.
* dGTP <=> Deoxyguanosine. dGTP + H2O <=> Deoxyguanosine + Triphosphate (R01856, EC 3.1.5.1). Catalysed by dGTPase: DN752_10850.
* Deoxyguanosine <=> dGMP. dGMP + H2O <=> Deoxyguanosine + Orthophosphate (R01968, EC 3.1.3.5, 3.1.3.89). Catalysed by 5'/3'-nucleotidase: surE, DN752_23930; 5'-nucleotidase: DN752_17965.
* Deoxyguanosine <=> Guanine. Deoxyguanosine + Orthophosphate <=> Guanine + 2-Deoxy-D-ribose 1-phosphate (R01969, EC 2.4.2.1). Catalysed by purine-nucleoside phosphorylase: DN752_08040.
* Dihydrofolate <=> Folate. Dihydrofolate + NAD+ <=> Folate + NADH + H+ (R02235, EC 1.5.1.3). Catalysed by dihydrofolate reductase: DN752_18225.
* Folate <=> Tetrahydrofolate. Tetrahydrofolate + 2 NAD+ <=> Folate + 2 NADH + 2 H+ (R00937, EC 1.5.1.3). Catalysed by dihydrofolate reductase: DN752_18225.
* Tetrahydrofolate <=> 10-Formyltetrahydrofolate. 10-Formyltetrahydrofolate + H2O <=> Formate + Tetrahydrofolate (R00944, EC 3.5.1.10). Catalysed by formyltetrahydrofolate deformylase: purU (DN752_13670).
* Folinic acid <=> 5,10-Methenyltetrahydrofolate. ATP + Folinic acid + H+ <=> ADP + Orthophosphate + 5,10-Methenyltetrahydrofolate (R02301, EC 6.3.3.2). Catalysed by 5-formyltetrahydrofolate cyclo-ligase: DN752_13525.
* Tetrahydrofolate <=> 10-Formyltetrahydrofolate. L-Methionyl-tRNA + 10-Formyltetrahydrofolate <=> Tetrahydrofolate + N-Formylmethionyl-tRNA (R03940, EC 2.1.2.9). Catalysed by methionyl-tRNA formyltransferase: DN752_18235.
* Tetrahydrofolate <=> 5,10-Methenyltetrahydrofolate. 5'-Phosphoribosylglycinamide + 5,10-Methenyltetrahydrofolate + H2O <=> 5'-Phosphoribosyl-N-formylglycinamide + Tetrahydrofolate (R04326, EC 2.1.2.2). Catalysed by phosphoribosylglycinamide formyltransferase 1: purN.
* Folate <=> Tetrahydrofolate. Tetrahydrofolate + 2 NADP+ <=> Folate + 2 NADPH + 2 H+ (R00940, EC 1.5.1.3). Catalysed by dihydrofolate reductase: DN752_18225.
* Dihydrofolate <=> Folate. Dihydrofolate + NADP+ <=> Folate + NADPH + H+ (R02236, EC 1.5.1.3). Catalysed by dihydrofolate reductase: DN752_18225.
* L-Methionine <=> Methanethiol. O-Acetyl-L-homoserine + Methanethiol <=> L-Methionine + Acetate (R00651, EC 2.5.1.49). Catalysed by O-acetylhomoserine (thiol)-lyase: DN752_00475.
* Thiosulfate <=> Sulfite. Thiosulfate + Cyanide ion <=> Sulfite + Thiocyanate (R01931, EC 2.8.1.1). Catalysed by thiosulfate/3-mercaptopyruvate sulfurtransferase: DN752_00285.
* Adenosine <=> Adenine. Adenosine + Orthophosphate <=> Adenine + alpha-D-Ribose 1-phosphate (R01561, EC 2.4.2.1). Catalysed by purine-nucleoside phosphorylase: DN752_08040.
* dATP <=> dADP. dATP + Pyruvate <=> dADP + Phosphoenolpyruvate (R01138, EC 2.7.1.40). Catalysed by pyruvate kinase: pyk.
* dADP <=> dAMP. ATP + dAMP <=> ADP + dADP (R01547, EC 2.7.4.3). Catalysed by adenylate kinase: DN752_09320.
* dAMP <=> Deoxyadenosine. dAMP + H2O <=> Deoxyadenosine + Orthophosphate (R02088, EC 3.1.3.5, 3.1.3.89). Catalysed by 5'/3'-nucleotidase: surE, DN752_23930; 5'-nucleotidase: DN752_17965.
* Deoxyadenosine <=> Adenine. Deoxyadenosine + Orthophosphate <=> Adenine + 2-Deoxy-D-ribose 1-phosphate (R02557, EC 2.4.2.1). Catalysed by purine-nucleoside phosphorylase: DN752_08040.
* dAMP <=> Deoxyadenosine. ATP + Deoxyadenosine <=> ADP + dAMP (R02089, EC 2.7.1.76). Catalysed by deoxyadenosine/deoxycytidine kinase: DN752_23110.
* L-Methionine <=> L-Methionine S-oxide. L-Methionine + Thioredoxin disulfide + H2O <=> L-Methionine S-oxide + Thioredoxin (R02025, EC 1.8.4.14). Catalysed by L-methionine (R)-S-oxide reductase: DN752_11205.
* Cob(I)yrinate a,c diamide <=> Adenosyl cobyrinate a,c diamide. Cob(I)yrinate a,c diamide + ATP <=> Adenosyl cobyrinate a,c diamide + Triphosphate (R05220, EC 2.5.1.17). Catalysed by cob(I)alamin adenosyltransferase: DN752_16660.
* Hypoxanthine <=> Adenine. Adenine + H2O <=> Hypoxanthine + Ammonia (R01244, EC 3.5.4.2). Catalysed by adenine deaminase: ade (DN752_15720).
* Hypoxanthine <=> Deoxyinosine. Deoxyinosine + Orthophosphate <=> Hypoxanthine + 2-Deoxy-D-ribose 1-phosphate (R02748, EC 2.4.2.1). Catalysed by purine-nucleoside phosphorylase: DN752_08040.
* IMP <=> Hypoxanthine. IMP + Diphosphate <=> Hypoxanthine + 5-Phospho-alpha-D-ribose 1-diphosphate (R01132, EC 2.4.2.8). Catalysed by hypoxanthine phosphoribosyltransferase: hpt.
* Dimethylallyl diphosphate <=> tRNA containing 6-isopentenyladenosine. Dimethylallyl diphosphate + tRNA adenine <=> Diphosphate + tRNA containing 6-isopentenyladenosine (R01122, EC 2.5.1.75). Catalysed by tRNA dimethylallyltransferase: DN752_17235.
* 3-Methyl-2-oxobutanoic acid <=> L-Valine. L-Valine + Pyruvate <=> 3-Methyl-2-oxobutanoic acid + L-Alanine (R01215, EC 2.6.1.66). Catalysed by alanine-synthesizing transaminase: DN752_06710.
* 3-Methyl-2-oxobutanoic acid <=> L-Valine. L-Valine + H2O + NAD+ <=> 3-Methyl-2-oxobutanoic acid + Ammonia + NADH + H+ (R01434, EC 1.4.1.9). Catalysed by leucine dehydrogenase: DN752_14755.
* 3-Methyl-2-oxobutanoic acid <=> [Dihydrolipoyllysine-residue (2-methylpropanoyl)transferase] S-(2-methylpropanoyl)dihydrolipoyllysine. 3-Methyl-2-oxobutanoic acid + Enzyme N6-(lipoyl)lysine <=> [Dihydrolipoyllysine-residue (2-methylpropanoyl)transferase] S-(2-methylpropanoyl)dihydrolipoyllysine + CO2 (R01701, EC 1.2.4.4). Catalysed by 2-oxoisovalerate dehydrogenase E1 component: DN752_14725.
* 2-Oxobutanoate <=> 2-(alpha-Hydroxypropyl)thiamine diphosphate. 2-Oxobutanoate + Thiamin diphosphate <=> 2-(alpha-Hydroxypropyl)thiamine diphosphate + CO2 (R10996, EC 1.2.4.4). Catalysed by 2-oxoisovalerate dehydrogenase E1 component: DN752_14725.
